A KEGG organism pathway
Organism: Streptococcus pyogenes HSC5 (serotype M14) (Prokaryotes > Bacteria > Bacilli > Streptococcus)
Derived from the reference map by orthology, which does not show that the pathway is active here.
Only part of this genome's gene assignments is listed here.

Genes:
  L897_01350: UDP-GlcNAc:undecaprenyl-phosphate/decaprenyl-phosphate GlcNAc-1-phosphate transferase [K02851; EC 2.7.8.33, 2.7.8.35]

This pathway is O-Antigen repeat unit biosynthesis - Streptococcus pyogenes HSC5 (serotype M14).
KEGG pathway spyh00542
Class: Metabolism > Glycan biosynthesis and metabolism
